Frigoribacterium sp. Leaf8 (dtriadis/ModelSEEDpy): Valine, leucine and isoleucine degradation
Organism: Frigoribacterium sp. Leaf8
17 reactions and 9 genes.
The model file names no subsystems; reactions are grouped by the subsystem or pathway that their identifiers have in BiGG, VMH, KEGG or MetaCyc, so a group may be only a fragment of its pathway.

reaction | equation | compartment | EC | gene rule | PMID
Propanoyl-CoA:carbon-dioxide ligase (ADP-forming) | ATP + Propionyl-CoA + H2CO3 -> ADP + Phosphate + H+ + D-methylmalonyl-CoA | cytosol | 6.4.1.3 | ASL10_RS08615 | -
2-methylpropanoyl-CoA:enzyme N6-(dihydrolipoyl)lysine S-(2-methylpropanoyl)transferase | Dihydrolipoamide + Isobutyryl-CoA <-> CoA + S-(2-Methylpropionyl)-dihydrolipoamide | cytosol | 2.3.1.168 | ASL10_RS14960 | -
rxn07431 | Lipoamide + 2-Methyl-1-hydroxypropyl-TPP <-> TPP + S-(2-Methylpropionyl)-dihydrolipoamide | cytosol | 1.2.4.4 | ASL10_RS14950 and ASL10_RS14955 | -
rxn07434 | TPP + H+ + 3MOP -> CO2 + 2-Methyl-1-hydroxybutyl-TPP | cytosol | 1.2.4.4 | ASL10_RS14950 and ASL10_RS14955 | -
rxn07435 | Lipoamide + 2-Methyl-1-hydroxybutyl-TPP <-> TPP + S-(2-Methylbutanoyl)-dihydrolipoamide-E | cytosol | 1.2.4.4 | ASL10_RS14950 and ASL10_RS14955 | -
rxn07433 | Lipoamide + 3-Methyl-1-hydroxybutyl-TPP <-> TPP + S-(3-Methylbutanoyl)-dihydrolipoamide-E | cytosol | 1.2.4.4 | ASL10_RS14950 and ASL10_RS14955 | -
rxn07430 | TPP + H+ + 3-Methyl-2-oxobutanoate -> CO2 + 2-Methyl-1-hydroxypropyl-TPP | cytosol | 1.2.4.4 | ASL10_RS14950 and ASL10_RS14955 | -
rxn07432 | TPP + H+ + 4MOP -> CO2 + 3-Methyl-1-hydroxybutyl-TPP | cytosol | 1.2.4.4 | ASL10_RS14950 and ASL10_RS14955 | -
3-methylbutanoyl-CoA:enzyme N6-(dihydrolipoyl)lysine S-(3-methylbutanoyl)transferase | Dihydrolipoamide + Isovaleryl-CoA <-> CoA + S-(3-Methylbutanoyl)-dihydrolipoamide-E | cytosol | 2.3.1.168 | ASL10_RS14960 | -
(S)-2-methylbutanoyl-CoA:enzyme N6-(dihydrolipoyl)lysine S-(2-methylbutanoyl)transferase | Dihydrolipoamide + 2-Methylbutyryl-CoA <-> CoA + S-(2-Methylbutanoyl)-dihydrolipoamide-E | cytosol | 2.3.1.168 | ASL10_RS14960 | -
L-Isoleucine:2-oxoglutarate aminotransferase | 2-Oxoglutarate + L-Isoleucine <-> L-Glutamate + 3MOP | cytosol | 2.6.1.42 | ASL10_RS14510 | -
L-Valine:2-oxoglutarate aminotransferase | 2-Oxoglutarate + L-Valine <-> L-Glutamate + 3-Methyl-2-oxobutanoate | cytosol | 2.6.1.42, 2.6.1.6 | ASL10_RS14510 | -
L-Leucine:2-oxoglutarate aminotransferase | 2-Oxoglutarate + L-Leucine <-> L-Glutamate + 4MOP | cytosol | 2.6.1.42, 2.6.1.6, 2.6.1.67 | ASL10_RS14510 | -
(S)-3-Hydroxyisobutyryl-CoA hydro-lyase | H2O + Methacrylyl-CoA <-> (S)-3-Hydroxyisobutyryl-CoA | cytosol | 4.2.1.17 | ASL10_RS06185 or ASL10_RS07325 | -
(S)-3-Hydroxyisobutyryl-CoA hydrolase | H2O + (S)-3-Hydroxyisobutyryl-CoA -> CoA + H+ + 3-Hydroxyisobutyrate | cytosol | 3.1.2.4 | ASL10_RS08800 | -
(2S,3S)-3-Hydroxy-2-methylbutanoyl-CoA hydro-liase | 2-methyl-3-hydroxy-butyryl-CoA <-> H2O + Tiglyl-CoA | cytosol | 4.2.1.17 | ASL10_RS06185 or ASL10_RS07325 | -
acetyl-CoA:propanoyl-CoA 2-C-acetyltransferase | Acetyl-CoA + Propionyl-CoA <-> CoA + 2-Methylacetoacetyl-CoA | cytosol | 2.3.1.16, 2.3.1.9 | ASL10_RS06180 | -

Genes: ASL10_RS14950, ASL10_RS14955, ASL10_RS08800, ASL10_RS08615, ASL10_RS14960, ASL10_RS14510, ASL10_RS06185, ASL10_RS07325, ASL10_RS06180